ecHuman-integrated (HanhanXioyoge/ECOMAP): Transport (part 14 of 39)
Organism: Homo sapiens
8982 reactions and 651 genes.
The model file names no subsystems; reactions are grouped by the subsystem or pathway that their identifiers have in BiGG, VMH, KEGG or MetaCyc, so a group may be only a fragment of its pathway.

2936. (reversible)
   phenylalanine [extracellular] + serine [cytosol] → phenylalanine [cytosol] + serine [extracellular]
   Genes: SLC7A5

2937. MAR05082
   phenylalanine [cytosol] ⇌ phenylalanine [extracellular]
   Genes: (SLC7A8 and SLC3A2) or SLC7A2 or SLC7A5 or SLC16A10 or SLC36A1 or SLC7A1 or SLC43A1 or SLC7A7 or SLC7A3 or SLC43A2

2938. MAR05319_EXP_1
   Na+ [extracellular] + phenylalanine [extracellular] → Na+ [cytosol] + phenylalanine [cytosol]
   Genes: SLC7A2

2939. MAR05115
   H+ [inner mitochondria] + phenylalanine [cytosol] → H+ [mitochondria] + phenylalanine [mitochondria]

2940. MAR05116
   H+ [inner mitochondria] + phenylalanine [mitochondria] → H+ [mitochondria] + phenylalanine [cytosol]

2941. MAR05502
   phenylalanine [cytosol] + serine [extracellular] → phenylalanine [extracellular] + serine [cytosol]
   Genes: SLC7A5

2942. MAR05319_EXP_2
   Na+ [extracellular] + phenylalanine [extracellular] → Na+ [cytosol] + phenylalanine [cytosol]
   Genes: SLC38A1

2943. MAR05523
   phenylalanine [cytosol] + tryptophan [extracellular] → phenylalanine [extracellular] + tryptophan [cytosol]
   Genes: SLC7A5

2944. MAR05319_EXP_3
   Na+ [extracellular] + phenylalanine [extracellular] → Na+ [cytosol] + phenylalanine [cytosol]
   Genes: SLC38A2

2945. MAR05533_EXP_1
   phenylalanine [cytosol] + tyrosine [extracellular] → phenylalanine [extracellular] + tyrosine [cytosol]
   Genes: SLC7A5

2946. MAR05319_EXP_4
   Na+ [extracellular] + phenylalanine [extracellular] → Na+ [cytosol] + phenylalanine [cytosol]
   Genes: SLC38A4

2947. MAR05533_EXP_2
   phenylalanine [cytosol] + tyrosine [extracellular] → phenylalanine [extracellular] + tyrosine [cytosol]
   Genes: ABCA1

2948. MAR05319_EXP_5
   Na+ [extracellular] + phenylalanine [extracellular] → Na+ [cytosol] + phenylalanine [cytosol]
   Genes: SLC7A1

2949. (reversible)
   leucine [extracellular] + phenylalanine [cytosol] → leucine [cytosol] + phenylalanine [extracellular]
   Genes: SLC7A5

2950. MAR05610_EXP_2
   alanine [extracellular] + leucine [cytosol] + Na+ [extracellular] → alanine [cytosol] + leucine [extracellular] + Na+ [cytosol]
   Genes: SLC7A5

2951. (reversible)
   leucine [extracellular] + tryptophan [cytosol] → leucine [cytosol] + tryptophan [extracellular]
   Genes: SLC7A5

2952. MAR05640_EXP_1
   leucine [cytosol] + Na+ [extracellular] + serine [extracellular] → leucine [extracellular] + Na+ [cytosol] + serine [cytosol]
   Genes: SLC7A6

2953. (reversible)
   leucine [extracellular] + phenylalanine [cytosol] → leucine [cytosol] + phenylalanine [extracellular]
   Genes: ABCA1

2954. MAR05640_EXP_2
   leucine [cytosol] + Na+ [extracellular] + serine [extracellular] → leucine [extracellular] + Na+ [cytosol] + serine [cytosol]
   Genes: SLC7A5

2955. (reversible)
   leucine [extracellular] + tyrosine [cytosol] → leucine [cytosol] + tyrosine [extracellular]
   Genes: SLC7A5

2956. MAR05655_EXP_1
   leucine [cytosol] + methionine [extracellular] + Na+ [extracellular] → leucine [extracellular] + methionine [cytosol] + Na+ [cytosol]
   Genes: SLC7A6

2957. (reversible)
   leucine [extracellular] + proline [cytosol] → leucine [cytosol] + proline [extracellular]
   Genes: SLC7A5

2958. MAR05655_EXP_2
   leucine [cytosol] + methionine [extracellular] + Na+ [extracellular] → leucine [extracellular] + methionine [cytosol] + Na+ [cytosol]
   Genes: SLC7A5

2959. (reversible)
   leucine [extracellular] + valine [cytosol] → leucine [cytosol] + valine [extracellular]
   Genes: SLC7A5

2960. MAR05670_EXP_1
   leucine [cytosol] + Na+ [extracellular] + tryptophan [extracellular] → leucine [extracellular] + Na+ [cytosol] + tryptophan [cytosol]
   Genes: SLC7A6

2961. (reversible)
   leucine [extracellular] + threonine [cytosol] → leucine [cytosol] + threonine [extracellular]
   Genes: SLC7A5

2962. MAR05670_EXP_2
   leucine [cytosol] + Na+ [extracellular] + tryptophan [extracellular] → leucine [extracellular] + Na+ [cytosol] + tryptophan [cytosol]
   Genes: SLC7A5

2963. MAR05725
   leucine [extracellular] + Na+ [extracellular] + serine [cytosol] → leucine [cytosol] + Na+ [cytosol] + serine [extracellular]
   Genes: SLC7A6

2964. MAR05685
   leucine [cytosol] + Na+ [extracellular] + phenylalanine [extracellular] → leucine [extracellular] + Na+ [cytosol] + phenylalanine [cytosol]
   Genes: SLC7A6

2965. MAR05726
   leucine [extracellular] + methionine [cytosol] + Na+ [extracellular] → leucine [cytosol] + methionine [extracellular] + Na+ [cytosol]
   Genes: SLC7A6

2966. MAR05700
   leucine [cytosol] + Na+ [extracellular] + tyrosine [extracellular] → leucine [extracellular] + Na+ [cytosol] + tyrosine [cytosol]
   Genes: SLC7A6

2967. MAR05727
   leucine [extracellular] + Na+ [extracellular] + tryptophan [cytosol] → leucine [cytosol] + Na+ [cytosol] + tryptophan [extracellular]
   Genes: SLC7A6

2968. MAR05746
   leucine [cytosol] + Na+ [extracellular] + proline [extracellular] → leucine [extracellular] + Na+ [cytosol] + proline [cytosol]
   Genes: SLC7A6

2969. MAR05728
   leucine [extracellular] + Na+ [extracellular] + phenylalanine [cytosol] → leucine [cytosol] + Na+ [cytosol] + phenylalanine [extracellular]
   Genes: SLC7A6

2970. MAR05776
   leucine [cytosol] + Na+ [extracellular] + valine [extracellular] → leucine [extracellular] + Na+ [cytosol] + valine [cytosol]
   Genes: SLC7A6

2971. MAR05729
   leucine [extracellular] + Na+ [extracellular] + tyrosine [cytosol] → leucine [cytosol] + Na+ [cytosol] + tyrosine [extracellular]
   Genes: SLC7A6

2972. MAR05791
   leucine [cytosol] + Na+ [extracellular] + threonine [extracellular] → leucine [extracellular] + Na+ [cytosol] + threonine [cytosol]
   Genes: SLC7A6

2973. MAR05731
   leucine [extracellular] + Na+ [extracellular] + proline [cytosol] → leucine [cytosol] + Na+ [cytosol] + proline [extracellular]
   Genes: SLC7A6

2974. MAR05916
   leucine [cytosol] + lysine [extracellular] → leucine [extracellular] + lysine [cytosol]
   Genes: SLC7A9 and SLC7A6 and SLC3A1

2975. MAR05733
   leucine [extracellular] + Na+ [extracellular] + valine [cytosol] → leucine [cytosol] + Na+ [cytosol] + valine [extracellular]
   Genes: SLC7A6

2976. MAR05948
   leucine [cytosol] + ornithine [extracellular] → leucine [extracellular] + ornithine [cytosol]
   Genes: SLC7A9 and SLC7A6 and SLC3A1

2977. MAR05734
   leucine [extracellular] + Na+ [extracellular] + threonine [cytosol] → leucine [cytosol] + Na+ [cytosol] + threonine [extracellular]
   Genes: SLC7A6

2978. Transport of 3, 4-Dihydroxy-L-Phenylalanine by Lat1 in Association with 4F2Hc, Across the Apical Surface of the Membranes
   L-dopa [extracellular] + leucine [cytosol] → L-dopa [cytosol] + leucine [extracellular]
   Genes: SLC7A5 and SLC3A2

2979. MAR08081
   L-dopa [cytosol] ⇌ L-dopa [extracellular]
   Genes: SLC16A10

2980. MAR05736
   isoleucine [cytosol] + leucine [extracellular] + Na+ [extracellular] → isoleucine [extracellular] + leucine [cytosol] + Na+ [cytosol]
   Genes: SLC7A6

2981. MAR05902
   isoleucine [extracellular] + lysine [cytosol] + Na+ [extracellular] → isoleucine [cytosol] + lysine [extracellular] + Na+ [cytosol]
   Genes: SLC7A6

2982. MAR05676_EXP_1
   isoleucine [cytosol] + Na+ [extracellular] + tryptophan [extracellular] → isoleucine [extracellular] + Na+ [cytosol] + tryptophan [cytosol]
   Genes: SLC7A6

2983. MAR05904
   isoleucine [extracellular] + Na+ [extracellular] + ornithine [cytosol] → isoleucine [cytosol] + Na+ [cytosol] + ornithine [extracellular]
   Genes: SLC7A6

2984. MAR05676_EXP_2
   isoleucine [cytosol] + Na+ [extracellular] + tryptophan [extracellular] → isoleucine [extracellular] + Na+ [cytosol] + tryptophan [cytosol]
   Genes: SLC7A5

2985. MAR09594_EXP_1
   chloride [extracellular] + isoleucine [extracellular] + 2 Na+ [extracellular] → chloride [cytosol] + isoleucine [cytosol] + 2 Na+ [cytosol]
   Genes: SLC6A9

2986. MAR05691
   isoleucine [cytosol] + Na+ [extracellular] + phenylalanine [extracellular] → isoleucine [extracellular] + Na+ [cytosol] + phenylalanine [cytosol]
   Genes: SLC7A6

2987. MAR09594_EXP_2
   chloride [extracellular] + isoleucine [extracellular] + 2 Na+ [extracellular] → chloride [cytosol] + isoleucine [cytosol] + 2 Na+ [cytosol]
   Genes: SLC6A14

2988. MAR05706
   isoleucine [cytosol] + Na+ [extracellular] + tyrosine [extracellular] → isoleucine [extracellular] + Na+ [cytosol] + tyrosine [cytosol]
   Genes: SLC7A6

2989. Iso-Leucine Transport by B0At3
   chloride [extracellular] + isoleucine [extracellular] + Na+ [extracellular] → chloride [cytosol] + isoleucine [cytosol] + Na+ [cytosol]
   Genes: CLTRN and SLC6A18

2990. MAR05751
   isoleucine [cytosol] + Na+ [extracellular] + proline [extracellular] → isoleucine [extracellular] + Na+ [cytosol] + proline [cytosol]
   Genes: SLC7A6

2991. Transport of L-Proline   via Proton Symport, Reversible, Lysosomal (reversible), EC 1.14.11.2
   H+ [cytosol] + proline [cytosol] → H+ [lysosome] + proline [lysosome]
   Genes: SLC36A1

2992. Transport of L-Proline   via Proton Symport, Reversible, Lysosomal, EC 1.14.11.2
   H+ [lysosome] + proline [lysosome] → H+ [cytosol] + proline [cytosol]
   Genes: SLC36A1

2993. Transport of L-Proline, Mitochondrial, EC 1.5.99.8
   proline [cytosol] → proline [mitochondria]

2994. MAR05126
   H+ [inner mitochondria] + proline [mitochondria] → H+ [mitochondria] + proline [cytosol]

2995. MAR04963
   glutamate [mitochondria] + proline [cytosol] → glutamate [cytosol] + proline [mitochondria]

2996. MAR03825_EXP_1
   aspartate [mitochondria] + glutamate [cytosol] + H+ [inner mitochondria] → aspartate [cytosol] + glutamate [mitochondria] + H+ [mitochondria]
   Genes: SLC25A13

2997. (reversible)
   3-sulfinoalanine [mitochondria] + aspartate [cytosol] → 3-sulfinoalanine [cytosol] + aspartate [mitochondria]
   Genes: SLC25A13

2998. MAR03863_EXP_1
   3-sulfinoalanine [cytosol] + aspartate [mitochondria] → 3-sulfinoalanine [mitochondria] + aspartate [cytosol]
   Genes: SLC25A13

2999. (reversible)
   3-sulfinoalanine [mitochondria] + aspartate [cytosol] → 3-sulfinoalanine [cytosol] + aspartate [mitochondria]
   Genes: SLC25A12

3000. MAR03863_EXP_2
   3-sulfinoalanine [cytosol] + aspartate [mitochondria] → 3-sulfinoalanine [mitochondria] + aspartate [cytosol]
   Genes: SLC25A12

3001. MAR03864_EXP_1
   3-sulfinoalanine [mitochondria] + glutamate [cytosol] + H+ [inner mitochondria] → 3-sulfinoalanine [cytosol] + glutamate [mitochondria] + H+ [mitochondria]
   Genes: SLC25A13

3002. MAR03864_EXP_2
   3-sulfinoalanine [mitochondria] + glutamate [cytosol] + H+ [inner mitochondria] → 3-sulfinoalanine [cytosol] + glutamate [mitochondria] + H+ [mitochondria]
   Genes: SLC25A12

3003. MAR09737
   aspartate [cytosol] → aspartate [extracellular]

3004. MAR05328_EXP_1
   aspartate [extracellular] + Na+ [extracellular] → aspartate [cytosol] + Na+ [cytosol]
   Genes: SLC1A3

3005. MAR05328_EXP_2
   aspartate [extracellular] + Na+ [extracellular] → aspartate [cytosol] + Na+ [cytosol]
   Genes: SLC1A6

3006. MAR05328_EXP_3
   aspartate [extracellular] + Na+ [extracellular] → aspartate [cytosol] + Na+ [cytosol]
   Genes: SLC1A1

3007. MAR05328_EXP_4
   aspartate [extracellular] + Na+ [extracellular] → aspartate [cytosol] + Na+ [cytosol]
   Genes: SLC1A2

3008. MAR05328_EXP_5
   aspartate [extracellular] + Na+ [extracellular] → aspartate [cytosol] + Na+ [cytosol]
   Genes: SLC25A20

3009. MAR05447_EXP_1
   aspartate [extracellular] + H+ [extracellular] + K+ [cytosol] + 3 Na+ [extracellular] → aspartate [cytosol] + H+ [cytosol] + K+ [extracellular] + 3 Na+ [cytosol]
   Genes: SLC1A3

3010. MAR05447_EXP_2
   aspartate [extracellular] + H+ [extracellular] + K+ [cytosol] + 3 Na+ [extracellular] → aspartate [cytosol] + H+ [cytosol] + K+ [extracellular] + 3 Na+ [cytosol]
   Genes: SLC1A6

3011. MAR05447_EXP_3
   aspartate [extracellular] + H+ [extracellular] + K+ [cytosol] + 3 Na+ [extracellular] → aspartate [cytosol] + H+ [cytosol] + K+ [extracellular] + 3 Na+ [cytosol]
   Genes: SLC1A1

3012. MAR05447_EXP_4
   aspartate [extracellular] + H+ [extracellular] + K+ [cytosol] + 3 Na+ [extracellular] → aspartate [cytosol] + H+ [cytosol] + K+ [extracellular] + 3 Na+ [cytosol]
   Genes: SLC1A2

3013. MAR05447_EXP_5
   aspartate [extracellular] + H+ [extracellular] + K+ [cytosol] + 3 Na+ [extracellular] → aspartate [cytosol] + H+ [cytosol] + K+ [extracellular] + 3 Na+ [cytosol]
   Genes: SLC1A7

3014. Aspartate Intake by System Asct-1 Transporter
   aspartate [extracellular] + Na+ [extracellular] + proline [cytosol] → aspartate [cytosol] + Na+ [cytosol] + proline [extracellular]
   Genes: SLC1A4

3015. MAR05322_EXP_1
   Na+ [extracellular] + proline [extracellular] → Na+ [cytosol] + proline [cytosol]
   Genes: SLC6A7

3016. MAR05087
   proline [cytosol] → proline [extracellular]
   Genes: SLC7A2 or SLC7A8 or SLC7A5 or SLC36A1 or SLC7A1 or SLC43A1 or SLC7A7 or SLC7A3 or SLC43A2

3017. MAR05322_EXP_2
   Na+ [extracellular] + proline [extracellular] → Na+ [cytosol] + proline [cytosol]
   Genes: SLC6A15

3018. MAR05125
   H+ [inner mitochondria] + proline [cytosol] → H+ [mitochondria] + proline [mitochondria]

3019. MAR05506
   proline [cytosol] + serine [extracellular] → proline [extracellular] + serine [cytosol]
   Genes: SLC7A5

3020. MAR05322_EXP_3
   Na+ [extracellular] + proline [extracellular] → Na+ [cytosol] + proline [cytosol]
   Genes: SLC38A1

3021. (reversible)
   methionine [extracellular] + proline [cytosol] → methionine [cytosol] + proline [extracellular]
   Genes: SLC7A5

3022. MAR05635_EXP_1
   methionine [cytosol] + Na+ [extracellular] + serine [extracellular] → methionine [extracellular] + Na+ [cytosol] + serine [cytosol]
   Genes: SLC7A6

3023. (reversible)
   methionine [extracellular] + valine [cytosol] → methionine [cytosol] + valine [extracellular]
   Genes: SLC7A5

3024. MAR05635_EXP_2
   methionine [cytosol] + Na+ [extracellular] + serine [extracellular] → methionine [extracellular] + Na+ [cytosol] + serine [cytosol]
   Genes: SLC7A5

3025. (reversible)
   methionine [extracellular] + threonine [cytosol] → methionine [cytosol] + threonine [extracellular]
   Genes: SLC7A5

3026. MAR05666_EXP_1
   methionine [cytosol] + Na+ [extracellular] + tryptophan [extracellular] → methionine [extracellular] + Na+ [cytosol] + tryptophan [cytosol]
   Genes: SLC7A6

3027. MAR05650_EXP_1
   methionine [extracellular] + Na+ [extracellular] + serine [cytosol] → methionine [cytosol] + Na+ [cytosol] + serine [extracellular]
   Genes: SLC7A6

3028. MAR05666_EXP_2
   methionine [cytosol] + Na+ [extracellular] + tryptophan [extracellular] → methionine [extracellular] + Na+ [cytosol] + tryptophan [cytosol]
   Genes: SLC7A5

3029. MAR05650_EXP_2
   methionine [extracellular] + Na+ [extracellular] + serine [cytosol] → methionine [cytosol] + Na+ [cytosol] + serine [extracellular]
   Genes: SLC7A5

3030. MAR05681
   methionine [cytosol] + Na+ [extracellular] + phenylalanine [extracellular] → methionine [extracellular] + Na+ [cytosol] + phenylalanine [cytosol]
   Genes: SLC7A6

3031. MAR05651_EXP_1
   methionine [extracellular] + Na+ [extracellular] + tryptophan [cytosol] → methionine [cytosol] + Na+ [cytosol] + tryptophan [extracellular]
   Genes: SLC7A6

3032. MAR05696
   methionine [cytosol] + Na+ [extracellular] + tyrosine [extracellular] → methionine [extracellular] + Na+ [cytosol] + tyrosine [cytosol]
   Genes: SLC7A6

3033. MAR05651_EXP_2
   methionine [extracellular] + Na+ [extracellular] + tryptophan [cytosol] → methionine [cytosol] + Na+ [cytosol] + tryptophan [extracellular]
   Genes: SLC7A5

3034. MAR05741
   methionine [cytosol] + Na+ [extracellular] + proline [extracellular] → methionine [extracellular] + Na+ [cytosol] + proline [cytosol]
   Genes: SLC7A6

3035. MAR05652_EXP_1
   methionine [extracellular] + Na+ [extracellular] + phenylalanine [cytosol] → methionine [cytosol] + Na+ [cytosol] + phenylalanine [extracellular]
   Genes: SLC7A6

3036. MAR05771
   methionine [cytosol] + Na+ [extracellular] + valine [extracellular] → methionine [extracellular] + Na+ [cytosol] + valine [cytosol]
   Genes: SLC7A6

3037. MAR05652_EXP_2
   methionine [extracellular] + Na+ [extracellular] + phenylalanine [cytosol] → methionine [cytosol] + Na+ [cytosol] + phenylalanine [extracellular]
   Genes: SLC7A5

3038. MAR05786
   methionine [cytosol] + Na+ [extracellular] + threonine [extracellular] → methionine [extracellular] + Na+ [cytosol] + threonine [cytosol]
   Genes: SLC7A6

3039. MAR05653_EXP_1
   methionine [extracellular] + Na+ [extracellular] + tyrosine [cytosol] → methionine [cytosol] + Na+ [cytosol] + tyrosine [extracellular]
   Genes: SLC7A6

3040. MAR05911
   lysine [extracellular] + methionine [cytosol] → lysine [cytosol] + methionine [extracellular]
   Genes: SLC7A9 and SLC7A6 and SLC3A1

3041. MAR05827
   glycine [extracellular] + lysine [cytosol] + Na+ [extracellular] → glycine [cytosol] + lysine [extracellular] + Na+ [cytosol]
   Genes: SLC7A6

3042. MAR05910
   lysine [extracellular] + serine [cytosol] → lysine [cytosol] + serine [extracellular]
   Genes: SLC7A9 and SLC7A6 and SLC3A1

3043. MAR05832
   alanine [extracellular] + lysine [cytosol] + Na+ [extracellular] → alanine [cytosol] + lysine [extracellular] + Na+ [cytosol]
   Genes: SLC7A6

3044. MAR05912
   lysine [extracellular] + tryptophan [cytosol] → lysine [cytosol] + tryptophan [extracellular]
   Genes: SLC7A9 and SLC7A6 and SLC3A1

3045. MAR05837
   glutamine [extracellular] + lysine [cytosol] + Na+ [extracellular] → glutamine [cytosol] + lysine [extracellular] + Na+ [cytosol]
   Genes: SLC7A6

3046. MAR05913
   lysine [extracellular] + phenylalanine [cytosol] → lysine [cytosol] + phenylalanine [extracellular]
   Genes: SLC7A9 and SLC7A6 and SLC3A1

3047. MAR05842_EXP_1
   lysine [cytosol] + Na+ [extracellular] + serine [extracellular] → lysine [extracellular] + Na+ [cytosol] + serine [cytosol]
   Genes: SLC7A6

3048. MAR05914
   lysine [extracellular] + tyrosine [cytosol] → lysine [cytosol] + tyrosine [extracellular]
   Genes: SLC7A9 and SLC7A6 and SLC3A1

3049. MAR05842_EXP_2
   lysine [cytosol] + Na+ [extracellular] + serine [extracellular] → lysine [extracellular] + Na+ [cytosol] + serine [cytosol]
   Genes: SLC3A1

3050. MAR05917
   lysine [extracellular] + proline [cytosol] → lysine [cytosol] + proline [extracellular]
   Genes: SLC7A9 and SLC7A6 and SLC3A1

3051. MAR05842_EXP_3
   lysine [cytosol] + Na+ [extracellular] + serine [extracellular] → lysine [extracellular] + Na+ [cytosol] + serine [cytosol]
   Genes: SLC7A7

3052. MAR05919
   lysine [extracellular] + valine [cytosol] → lysine [cytosol] + valine [extracellular]
   Genes: SLC7A9 and SLC7A6 and SLC3A1

3053. MAR05847
   lysine [cytosol] + methionine [extracellular] + Na+ [extracellular] → lysine [extracellular] + methionine [cytosol] + Na+ [cytosol]
   Genes: SLC7A6

3054. MAR05920
   lysine [extracellular] + threonine [cytosol] → lysine [cytosol] + threonine [extracellular]
   Genes: SLC7A9 and SLC7A6 and SLC3A1

3055. MAR05852
   lysine [cytosol] + Na+ [extracellular] + tryptophan [extracellular] → lysine [extracellular] + Na+ [cytosol] + tryptophan [cytosol]
   Genes: SLC7A6

3056. MAR05921
   homoserine [cytosol] + lysine [extracellular] → homoserine [extracellular] + lysine [cytosol]
   Genes: SLC7A9 and SLC7A6 and SLC3A1

3057. MAR05857
   lysine [cytosol] + Na+ [extracellular] + phenylalanine [extracellular] → lysine [extracellular] + Na+ [cytosol] + phenylalanine [cytosol]
   Genes: SLC7A6

3058. MAR05922
   isoleucine [cytosol] + lysine [extracellular] → isoleucine [extracellular] + lysine [cytosol]
   Genes: SLC7A9 and SLC7A6 and SLC3A1

3059. MAR05862
   lysine [cytosol] + Na+ [extracellular] + tyrosine [extracellular] → lysine [extracellular] + Na+ [cytosol] + tyrosine [cytosol]
   Genes: SLC7A6

3060. MAR08917
   lysine [extracellular] + Na+ [extracellular] → lysine [cytosol] + Na+ [cytosol]
   Genes: SLC22A5

3061. MAR05872
   leucine [extracellular] + lysine [cytosol] + Na+ [extracellular] → leucine [cytosol] + lysine [extracellular] + Na+ [cytosol]
   Genes: SLC7A6

3062. Transport of L-Cystine (L-Leucine antiport) by B0, +At Transporter
   cystine [extracellular] + leucine [cytosol] → cystine [cytosol] + leucine [extracellular]
   Genes: SLC7A9 and SLC3A1

3063. MAR05874
   leucine [extracellular] + Na+ [extracellular] + ornithine [cytosol] → leucine [cytosol] + Na+ [cytosol] + ornithine [extracellular]
   Genes: SLC7A6

3064. Transport of L-Kynurenine, EC 5.1.3.1
   kynurenine [extracellular] + leucine [cytosol] → kynurenine [cytosol] + leucine [extracellular]
   Genes: SLC43A1

3065. Transport of L-Kynurenine
   kynurenine [extracellular] ⇌ kynurenine [cytosol]
   Genes: SLC43A1 or SLC43A2

3066. Transport of L-Kynurenine (reversible)
   kynurenine [cytosol] + phenylalanine [extracellular] → kynurenine [extracellular] + phenylalanine [cytosol]
   Genes: SLC7A8

3067. Transport of L-Kynurenine
   kynurenine [extracellular] + phenylalanine [cytosol] → kynurenine [cytosol] + phenylalanine [extracellular]
   Genes: SLC7A8

3068. Transport of L-Kynurenine (reversible), EC 5.1.3.1
   kynurenine [cytosol] + leucine [extracellular] → kynurenine [extracellular] + leucine [cytosol]
   Genes: SLC43A1

3069. Transport of Methyl-Histidine by System L Transport (Lat1), EC 3.1.1.4
   leucine [cytosol] + 3-Methylhistidine [extracellular] → leucine [extracellular] + 3-Methylhistidine [cytosol]

3070. Transport of Leucine by Y+Lat1 Or Y+Lat2 with Symporter of H
   arginine [cytosol] + H+ [extracellular] + leucine [extracellular] → arginine [extracellular] + H+ [cytosol] + leucine [cytosol]
   Genes: SLC7A6 and SLC3A2

3071. Transport of 3-O-Methyldopa
   3-O-methyldopa [extracellular] + leucine [cytosol] → 3-O-methyldopa [cytosol] + leucine [extracellular]

3072. Transport of 3-O-Methyldopa (reversible)
   3-O-methyldopa [cytosol] + leucine [extracellular] → 3-O-methyldopa [extracellular] + leucine [cytosol]

3073. Transport of 3-Methoxy-Tyrosine into Mitochondrial
   3-O-methyldopa [cytosol] → 3-O-methyldopa [mitochondria]

3074. Transport of Leucine by Y+Lat1 Or Y+Lat2 with Symporter of H
   arginine [cytosol] + H+ [extracellular] + leucine [extracellular] → arginine [extracellular] + H+ [cytosol] + leucine [cytosol]
   Genes: SLC7A7 and SLC3A2

3075. MAR09595_EXP_1
   chloride [extracellular] + leucine [extracellular] + 2 Na+ [extracellular] → chloride [cytosol] + leucine [cytosol] + 2 Na+ [cytosol]
   Genes: SLC6A9

3076. MAR09595_EXP_2
   chloride [extracellular] + leucine [extracellular] + 2 Na+ [extracellular] → chloride [cytosol] + leucine [cytosol] + 2 Na+ [cytosol]
   Genes: SLC6A14

3077. Leucine Transport by B0At3
   chloride [extracellular] + leucine [extracellular] + Na+ [extracellular] → chloride [cytosol] + leucine [cytosol] + Na+ [cytosol]
   Genes: CLTRN and SLC6A18

3078. Transport of Methyl-Histidine by System L Transport (Lat1) (reversible), EC 3.1.1.4
   leucine [extracellular] + 3-Methylhistidine [cytosol] → leucine [cytosol] + 3-Methylhistidine [extracellular]

3079. Transport of Methyl-Histidine by System N Transport (reversible), EC 3.1.1.4
   Na+ [extracellular] + 3-Methylhistidine [extracellular] → Na+ [cytosol] + 3-Methylhistidine [cytosol]

3080. Transport of Methyl-Histidine by System N Transport, EC 3.1.1.4
   Na+ [cytosol] + 3-Methylhistidine [cytosol] → Na+ [extracellular] + 3-Methylhistidine [extracellular]

3081. Transport of Methyl-Histidine by System L Transport (Lat2), EC 3.1.1.4
   phenylalanine [cytosol] + 3-Methylhistidine [extracellular] → phenylalanine [extracellular] + 3-Methylhistidine [cytosol]

3082. MAR05319_EXP_6
   Na+ [extracellular] + phenylalanine [extracellular] → Na+ [cytosol] + phenylalanine [cytosol]
   Genes: SLC7A3

3083. MAR05536_EXP_1
   phenylalanine [cytosol] + proline [extracellular] → phenylalanine [extracellular] + proline [cytosol]
   Genes: SLC7A5

3084. MAR05319_EXP_7
   Na+ [extracellular] + phenylalanine [extracellular] → Na+ [cytosol] + phenylalanine [cytosol]
   Genes: SLC6A19

3085. MAR05536_EXP_2
   phenylalanine [cytosol] + proline [extracellular] → phenylalanine [extracellular] + proline [cytosol]
   Genes: ABCA1

3086. (reversible)
   phenylalanine [extracellular] + tryptophan [cytosol] → phenylalanine [cytosol] + tryptophan [extracellular]
   Genes: SLC7A5

3087. MAR05538_EXP_1
   phenylalanine [cytosol] + valine [extracellular] → phenylalanine [extracellular] + valine [cytosol]
   Genes: SLC7A5

3088. (reversible)
   phenylalanine [extracellular] + tyrosine [cytosol] → phenylalanine [cytosol] + tyrosine [extracellular]
   Genes: SLC7A5

3089. MAR05538_EXP_2
   phenylalanine [cytosol] + valine [extracellular] → phenylalanine [extracellular] + valine [cytosol]
   Genes: ABCA1

3090. (reversible)
   phenylalanine [extracellular] + tyrosine [cytosol] → phenylalanine [cytosol] + tyrosine [extracellular]
   Genes: ABCA1

3091. MAR05539_EXP_1
   phenylalanine [cytosol] + threonine [extracellular] → phenylalanine [extracellular] + threonine [cytosol]
   Genes: SLC7A5

3092. (reversible)
   phenylalanine [extracellular] + proline [cytosol] → phenylalanine [cytosol] + proline [extracellular]
   Genes: SLC7A5

3093. MAR05539_EXP_2
   phenylalanine [cytosol] + threonine [extracellular] → phenylalanine [extracellular] + threonine [cytosol]
   Genes: ABCA1

3094. (reversible)
   phenylalanine [extracellular] + proline [cytosol] → phenylalanine [cytosol] + proline [extracellular]
   Genes: ABCA1

3095. MAR05637_EXP_1
   Na+ [extracellular] + phenylalanine [cytosol] + serine [extracellular] → Na+ [cytosol] + phenylalanine [extracellular] + serine [cytosol]
   Genes: SLC7A6

3096. (reversible)
   phenylalanine [extracellular] + valine [cytosol] → phenylalanine [cytosol] + valine [extracellular]
   Genes: SLC7A5

3097. MAR05637_EXP_2
   Na+ [extracellular] + phenylalanine [cytosol] + serine [extracellular] → Na+ [cytosol] + phenylalanine [extracellular] + serine [cytosol]
   Genes: SLC7A5

3098. (reversible)
   phenylalanine [extracellular] + valine [cytosol] → phenylalanine [cytosol] + valine [extracellular]
   Genes: ABCA1

3099. MAR05667_EXP_1
   Na+ [extracellular] + phenylalanine [cytosol] + tryptophan [extracellular] → Na+ [cytosol] + phenylalanine [extracellular] + tryptophan [cytosol]
   Genes: SLC7A6

3100. (reversible)
   phenylalanine [extracellular] + threonine [cytosol] → phenylalanine [cytosol] + threonine [extracellular]
   Genes: SLC7A5

3101. MAR05667_EXP_2
   Na+ [extracellular] + phenylalanine [cytosol] + tryptophan [extracellular] → Na+ [cytosol] + phenylalanine [extracellular] + tryptophan [cytosol]
   Genes: SLC7A5

3102. (reversible)
   phenylalanine [extracellular] + threonine [cytosol] → phenylalanine [cytosol] + threonine [extracellular]
   Genes: ABCA1

3103. MAR05698
   Na+ [extracellular] + phenylalanine [cytosol] + tyrosine [extracellular] → Na+ [cytosol] + phenylalanine [extracellular] + tyrosine [cytosol]
   Genes: SLC7A6

3104. MAR05680
   Na+ [extracellular] + phenylalanine [extracellular] + serine [cytosol] → Na+ [cytosol] + phenylalanine [cytosol] + serine [extracellular]
   Genes: SLC7A6

3105. MAR05743
   Na+ [extracellular] + phenylalanine [cytosol] + proline [extracellular] → Na+ [cytosol] + phenylalanine [extracellular] + proline [cytosol]
   Genes: SLC7A6

3106. MAR05682
   Na+ [extracellular] + phenylalanine [extracellular] + tryptophan [cytosol] → Na+ [cytosol] + phenylalanine [cytosol] + tryptophan [extracellular]
   Genes: SLC7A6

3107. MAR05773
   Na+ [extracellular] + phenylalanine [cytosol] + valine [extracellular] → Na+ [cytosol] + phenylalanine [extracellular] + valine [cytosol]
   Genes: SLC7A6

3108. MAR05683
   Na+ [extracellular] + phenylalanine [extracellular] + tyrosine [cytosol] → Na+ [cytosol] + phenylalanine [cytosol] + tyrosine [extracellular]
   Genes: SLC7A6

3109. MAR05788
   Na+ [extracellular] + phenylalanine [cytosol] + threonine [extracellular] → Na+ [cytosol] + phenylalanine [extracellular] + threonine [cytosol]
   Genes: SLC7A6

3110. MAR05686
   Na+ [extracellular] + phenylalanine [extracellular] + proline [cytosol] → Na+ [cytosol] + phenylalanine [cytosol] + proline [extracellular]
   Genes: SLC7A6

3111. MAR05945
   ornithine [extracellular] + phenylalanine [cytosol] → ornithine [cytosol] + phenylalanine [extracellular]
   Genes: SLC7A9 and SLC7A6 and SLC3A1

3112. MAR05844
   Na+ [extracellular] + ornithine [cytosol] + serine [extracellular] → Na+ [cytosol] + ornithine [extracellular] + serine [cytosol]
   Genes: SLC7A6

3113. MAR05944
   ornithine [extracellular] + tryptophan [cytosol] → ornithine [cytosol] + tryptophan [extracellular]
   Genes: SLC7A9 and SLC7A6 and SLC3A1

3114. MAR05849
   methionine [extracellular] + Na+ [extracellular] + ornithine [cytosol] → methionine [cytosol] + Na+ [cytosol] + ornithine [extracellular]
   Genes: SLC7A6

3115. MAR05946
   ornithine [extracellular] + tyrosine [cytosol] → ornithine [cytosol] + tyrosine [extracellular]
   Genes: SLC7A9 and SLC7A6 and SLC3A1

3116. MAR05854
   Na+ [extracellular] + ornithine [cytosol] + tryptophan [extracellular] → Na+ [cytosol] + ornithine [extracellular] + tryptophan [cytosol]
   Genes: SLC7A6

3117. MAR05949
   ornithine [extracellular] + proline [cytosol] → ornithine [cytosol] + proline [extracellular]
   Genes: SLC7A9 and SLC7A6 and SLC3A1

3118. MAR05859
   Na+ [extracellular] + ornithine [cytosol] + phenylalanine [extracellular] → Na+ [cytosol] + ornithine [extracellular] + phenylalanine [cytosol]
   Genes: SLC7A6

3119. MAR05951
   ornithine [extracellular] + valine [cytosol] → ornithine [cytosol] + valine [extracellular]
   Genes: SLC7A9 and SLC7A6 and SLC3A1

3120. MAR05864
   Na+ [extracellular] + ornithine [cytosol] + tyrosine [extracellular] → Na+ [cytosol] + ornithine [extracellular] + tyrosine [cytosol]
   Genes: SLC7A6

3121. MAR05952
   ornithine [extracellular] + threonine [cytosol] → ornithine [cytosol] + threonine [extracellular]
   Genes: SLC7A9 and SLC7A6 and SLC3A1

3122. MAR05879
   Na+ [extracellular] + ornithine [cytosol] + proline [extracellular] → Na+ [cytosol] + ornithine [extracellular] + proline [cytosol]
   Genes: SLC7A6

3123. MAR05953
   homoserine [cytosol] + ornithine [extracellular] → homoserine [extracellular] + ornithine [cytosol]
   Genes: SLC7A9 and SLC7A6 and SLC3A1

3124. MAR05889
   Na+ [extracellular] + ornithine [cytosol] + valine [extracellular] → Na+ [cytosol] + ornithine [extracellular] + valine [cytosol]
   Genes: SLC7A6

3125. MAR05954
   isoleucine [cytosol] + ornithine [extracellular] → isoleucine [extracellular] + ornithine [cytosol]
   Genes: SLC7A9 and SLC7A6 and SLC3A1

3126. MAR05894
   Na+ [extracellular] + ornithine [cytosol] + threonine [extracellular] → Na+ [cytosol] + ornithine [extracellular] + threonine [cytosol]
   Genes: SLC7A6

3127. MAR05530_EXP_1
   threonine [cytosol] + tryptophan [extracellular] → threonine [extracellular] + tryptophan [cytosol]
   Genes: SLC7A5

3128. MAR05326_EXP_1
   Na+ [extracellular] + threonine [extracellular] → Na+ [cytosol] + threonine [cytosol]
   Genes: SLC6A15

3129. MAR05530_EXP_2
   threonine [cytosol] + tryptophan [extracellular] → threonine [extracellular] + tryptophan [cytosol]
   Genes: ABCA1

3130. MAR05326_EXP_2
   Na+ [extracellular] + threonine [extracellular] → Na+ [cytosol] + threonine [cytosol]
   Genes: SLC38A1

3131. MAR05547_EXP_1
   threonine [cytosol] + tyrosine [extracellular] → threonine [extracellular] + tyrosine [cytosol]
   Genes: SLC7A5

3132. MAR05326_EXP_3
   Na+ [extracellular] + threonine [extracellular] → Na+ [cytosol] + threonine [cytosol]
   Genes: SLC38A2

3133. MAR05547_EXP_2
   threonine [cytosol] + tyrosine [extracellular] → threonine [extracellular] + tyrosine [cytosol]
   Genes: SLC4A5

3134. MAR05326_EXP_4
   Na+ [extracellular] + threonine [extracellular] → Na+ [cytosol] + threonine [cytosol]
   Genes: SLC38A4

3135. (reversible)
   proline [extracellular] + threonine [cytosol] → proline [cytosol] + threonine [extracellular]
   Genes: SLC7A5

3136. MAR05527_EXP_1
   proline [cytosol] + tryptophan [extracellular] → proline [extracellular] + tryptophan [cytosol]
   Genes: SLC7A5

3137. MAR05322_EXP_4
   Na+ [extracellular] + proline [extracellular] → Na+ [cytosol] + proline [cytosol]
   Genes: SLC38A2

3138. MAR05527_EXP_2
   proline [cytosol] + tryptophan [extracellular] → proline [extracellular] + tryptophan [cytosol]
   Genes: ABCA1

3139. MAR05322_EXP_5
   Na+ [extracellular] + proline [extracellular] → Na+ [cytosol] + proline [cytosol]
   Genes: SLC38A4

3140. MAR05544
   proline [cytosol] + tyrosine [extracellular] → proline [extracellular] + tyrosine [cytosol]
   Genes: SLC7A5

3141. MAR05322_EXP_6
   Na+ [extracellular] + proline [extracellular] → Na+ [cytosol] + proline [cytosol]
   Genes: SLC6A20

3142. MAR05564
   proline [cytosol] + valine [extracellular] → proline [extracellular] + valine [cytosol]
   Genes: SLC7A5

3143. (reversible)
   proline [extracellular] + serine [cytosol] → proline [cytosol] + serine [extracellular]
   Genes: SLC7A5

3144. MAR05565
   proline [cytosol] + threonine [extracellular] → proline [extracellular] + threonine [cytosol]
   Genes: SLC7A5

3145. (reversible)
   proline [extracellular] + tryptophan [cytosol] → proline [cytosol] + tryptophan [extracellular]
   Genes: SLC7A5

3146. MAR05611_EXP_1
   alanine [extracellular] + Na+ [extracellular] + proline [cytosol] → alanine [cytosol] + Na+ [cytosol] + proline [extracellular]
   Genes: SLC7A6

3147. (reversible)
   proline [extracellular] + tryptophan [cytosol] → proline [cytosol] + tryptophan [extracellular]
   Genes: ABCA1

3148. MAR05611_EXP_2
   alanine [extracellular] + Na+ [extracellular] + proline [cytosol] → alanine [cytosol] + Na+ [cytosol] + proline [extracellular]
   Genes: SLC7A5

3149. (reversible)
   proline [extracellular] + tyrosine [cytosol] → proline [cytosol] + tyrosine [extracellular]
   Genes: SLC7A5

3150. MAR05641_EXP_1
   Na+ [extracellular] + proline [cytosol] + serine [extracellular] → Na+ [cytosol] + proline [extracellular] + serine [cytosol]
   Genes: SLC7A6

3151. (reversible)
   proline [extracellular] + valine [cytosol] → proline [cytosol] + valine [extracellular]
   Genes: SLC7A5

3152. MAR05641_EXP_2
   Na+ [extracellular] + proline [cytosol] + serine [extracellular] → Na+ [cytosol] + proline [extracellular] + serine [cytosol]
   Genes: SLC7A5

3153. MAR05740
   Na+ [extracellular] + proline [extracellular] + serine [cytosol] → Na+ [cytosol] + proline [cytosol] + serine [extracellular]
   Genes: SLC7A6

3154. MAR05656_EXP_1
   methionine [extracellular] + Na+ [extracellular] + proline [cytosol] → methionine [cytosol] + Na+ [cytosol] + proline [extracellular]
   Genes: SLC7A6

3155. MAR05742
   Na+ [extracellular] + proline [extracellular] + tryptophan [cytosol] → Na+ [cytosol] + proline [cytosol] + tryptophan [extracellular]
   Genes: SLC7A6

3156. MAR05656_EXP_2
   methionine [extracellular] + Na+ [extracellular] + proline [cytosol] → methionine [cytosol] + Na+ [cytosol] + proline [extracellular]
   Genes: SLC7A5

3157. MAR05744
   Na+ [extracellular] + proline [extracellular] + tyrosine [cytosol] → Na+ [cytosol] + proline [cytosol] + tyrosine [extracellular]
   Genes: SLC7A6

3158. MAR05671_EXP_1
   Na+ [extracellular] + proline [cytosol] + tryptophan [extracellular] → Na+ [cytosol] + proline [extracellular] + tryptophan [cytosol]
   Genes: SLC7A6

3159. MAR05748
   Na+ [extracellular] + proline [extracellular] + valine [cytosol] → Na+ [cytosol] + proline [cytosol] + valine [extracellular]
   Genes: SLC7A6

3160. MAR05671_EXP_2
   Na+ [extracellular] + proline [cytosol] + tryptophan [extracellular] → Na+ [cytosol] + proline [extracellular] + tryptophan [cytosol]
   Genes: SLC7A5

3161. MAR05749
   Na+ [extracellular] + proline [extracellular] + threonine [cytosol] → Na+ [cytosol] + proline [cytosol] + threonine [extracellular]
   Genes: SLC7A6

3162. MAR05701
   Na+ [extracellular] + proline [cytosol] + tyrosine [extracellular] → Na+ [cytosol] + proline [extracellular] + tyrosine [cytosol]
   Genes: SLC7A6

3163. MAR05877
   lysine [cytosol] + Na+ [extracellular] + proline [extracellular] → lysine [extracellular] + Na+ [cytosol] + proline [cytosol]
   Genes: SLC7A6

3164. MAR09596_EXP_1
   chloride [extracellular] + lysine [extracellular] + 2 Na+ [extracellular] → chloride [cytosol] + lysine [cytosol] + 2 Na+ [cytosol]
   Genes: SLC6A9

3165. MAR05887
   lysine [cytosol] + Na+ [extracellular] + valine [extracellular] → lysine [extracellular] + Na+ [cytosol] + valine [cytosol]
   Genes: SLC7A6

3166. MAR09596_EXP_2
   chloride [extracellular] + lysine [extracellular] + 2 Na+ [extracellular] → chloride [cytosol] + lysine [cytosol] + 2 Na+ [cytosol]
   Genes: SLC6A14

3167. MAR05892
   lysine [cytosol] + Na+ [extracellular] + threonine [extracellular] → lysine [extracellular] + Na+ [cytosol] + threonine [cytosol]
   Genes: SLC7A6

3168. MAR05572
   threonine [cytosol] + valine [extracellular] → threonine [extracellular] + valine [cytosol]
   Genes: SLC7A5

3169. MAR05509
   serine [cytosol] + threonine [extracellular] → serine [extracellular] + threonine [cytosol]
   Genes: SLC7A5

3170. (reversible)
   serine [extracellular] + tryptophan [cytosol] → serine [cytosol] + tryptophan [extracellular]
   Genes: SLC7A5

3171. MAR05503
   serine [cytosol] + tyrosine [extracellular] → serine [extracellular] + tyrosine [cytosol]
   Genes: SLC7A5

3172. (reversible)
   serine [extracellular] + tyrosine [cytosol] → serine [cytosol] + tyrosine [extracellular]
   Genes: SLC7A5

3173. MAR05508
   serine [cytosol] + valine [extracellular] → serine [extracellular] + valine [cytosol]
   Genes: SLC7A5

3174. MAR05636_EXP_1
   Na+ [extracellular] + serine [extracellular] + tryptophan [cytosol] → Na+ [cytosol] + serine [cytosol] + tryptophan [extracellular]
   Genes: SLC7A6

3175. MAR05665_EXP_1
   Na+ [extracellular] + serine [cytosol] + tryptophan [extracellular] → Na+ [cytosol] + serine [extracellular] + tryptophan [cytosol]
   Genes: SLC7A6

3176. MAR05636_EXP_2
   Na+ [extracellular] + serine [extracellular] + tryptophan [cytosol] → Na+ [cytosol] + serine [cytosol] + tryptophan [extracellular]
   Genes: SLC7A5